Membrane Lipid Metabolism in an organism or community that the file does not name
Subsystem of E. coli iJR904 (bioasp/meneco-pp), a genome-scale metabolic model of an organism or community that the file does not name. It holds 14 reactions.
The model file names no subsystems; reactions are grouped by the subsystem or pathway that their identifiers have in BiGG, VMH, KEGG or MetaCyc, so a group may be only a fragment of its pathway.

- ACP + Acetyl-CoA <-> Acetyl-ACP + CoA in the cytosol. Acetyl-CoA ACP transacylase (EC 2.3.1.-, 2.3.1.179, 2.3.1.180), no gene assigned.
- Acetyl-ACP + H+ + Malonyl-[acyl-carrier protein] -> CO2 + ACP + Acetoacetyl-ACP in the cytosol. Beta-ketoacyl-ACP synthase (EC 2.3.1.-, 2.3.1.179, 2.3.1.180), no gene assigned.
- ACP + Malonyl CoA C24H33N7O19P3S <-> Malonyl-[acyl-carrier protein] + CoA in the cytosol. Malonyl-CoA-ACP transacylase (EC 2.3.1.-, 2.3.1.0, 2.3.1.39), no gene assigned.
- Acetoacetyl-ACP + 17 H+ + 5 Malonyl-[acyl-carrier protein] + 12 NADPH -> 5 CO2 + 12 NADP+ + 6 H2O + 5 ACP + Myristoyl-ACP (n-C14:0ACP) in the cytosol. Fatty acid biosynthesis (n-C14:0), no gene assigned.
- Glycerol 3-phosphate + 0.14 Cis-hexadec-9-enoyl-[acyl-carrier protein] (n-C16:1) + 0.04 Myristoyl-ACP (n-C14:0ACP) + Cis-octadec-11-enoyl-[acyl-carrier protein] (n-C18:1) + 0.72 Palmitoyl-ACP (n-C16:0ACP) + 0.1 Cis-tetradec-7-enoyl-[acyl-carrier protein] (n-C14:1) -> 0.02 Phosphatidate (E.coli) + 2 ACP in the cytosol. Phosphatidic acid synthase (Ecoli), no gene assigned.
- CTP C9H12N3O14P3 + H+ + 0.02 Phosphatidate (E.coli) <-> 0.02 CDPdiacylglycerol (E coli) + Diphosphate in the cytosol. CDP-Diacylglycerol synthetase (Ecoli), no gene assigned.
- 0.02 CDPdiacylglycerol (E coli) + H2O -> 0.02 Phosphatidate (E.coli) + 2 H+ + CMP C9H12N3O8P in the cytosol. CDP-Diacylglycerol pyrophostatase (Ecoli), no gene assigned.
- 0.02 CDPdiacylglycerol (E coli) + Glycerol 3-phosphate <-> H+ + 0.02 Phosphatidylglycerophosphate (Ecoli) + CMP C9H12N3O8P in the cytosol. Phosphatidylglycerol synthase (Ecoli), no gene assigned.
- 0.02 CDPdiacylglycerol (E coli) + ser-L <-> H+ + 0.02 Phosphatidylserine (Ecoli) + CMP C9H12N3O8P in the cytosol. Phosphatidylserine syntase (Ecoli), no gene assigned.
- H2O + 0.02 Phosphatidylglycerophosphate (Ecoli) -> Phosphate + 0.02 Phosphatidylglycerol (Ecoli) in the cytosol. Phosphatidylglycerol phosphate phosphatase (Ecoli) (EC 3.1.3.27), no gene assigned.
- Acetoacetyl-ACP + 16 H+ + 5 Malonyl-[acyl-carrier protein] + 11 NADPH -> 5 CO2 + 11 NADP+ + 6 H2O + Cis-tetradec-7-enoyl-[acyl-carrier protein] (n-C14:1) + 5 ACP in the cytosol. Fatty acid biosynthesis (n-C14:1), no gene assigned.
- Acetyl-CoA + H+ + Malonyl-[acyl-carrier protein] -> CO2 + CoA + Acetoacetyl-ACP in the cytosol. Beta-ketoacyl-ACP synthase (2) (EC 2.3.1.180), no gene assigned.
- Dodecanoyl-ACP (n-C12:0ACP) + 2 H+ + Malonyl-[acyl-carrier protein] + NADPH -> CO2 + (R)-3-Hydroxytetradecanoyl-[acyl-carrier protein] + NADP+ + ACP in the cytosol. 3-hydroxy-myristoyl-ACP synthesis, no gene assigned.
- H+ + Malonyl-[acyl-carrier protein] -> CO2 + Acetyl-ACP in the cytosol. Malonyl-ACP decarboxylase (EC 2.3.1, 4.1.1.87), no gene assigned.